SLIME pseudo reaction in an organism or community that the file does not name (part 2 of 2)
Subsystem of Model Exported from COBRA Toolbox (emilpaulitz/PCM), a genome-scale metabolic model of an organism or community that the file does not name. It holds 210 reactions.

99. SLIME reaction
   [GL0301] TG(18:1(9Z)/18:2(9Z,12Z)/18:0) [plastoglobuli] => FA 18:0 chain [chloroplast] + FA 18:1(9Z) chain [chloroplast] + FA 18:2(9Z,12Z) chain [chloroplast] + TG backbone [chloroplast]

100. SLIME reaction
   [GL0301] TG(18:2(9Z,12Z)/18:2(9Z,12Z)/18:0) [plastoglobuli] => FA 18:0 chain [chloroplast] + 2 FA 18:2(9Z,12Z) chain [chloroplast] + TG backbone [chloroplast]

101. SLIME reaction
   [GL0301] TG(18:1(9Z)/18:2(9Z,12Z)/18:1(9Z)) [plastoglobuli] => 2 FA 18:1(9Z) chain [chloroplast] + FA 18:2(9Z,12Z) chain [chloroplast] + TG backbone [chloroplast]

102. SLIME reaction
   [GL0301] TG(18:2(9Z,12Z)/18:3(9Z,12Z,15Z)/18:0) [plastoglobuli] => FA 18:0 chain [chloroplast] + FA 18:2(9Z,12Z) chain [chloroplast] + FA 18:3(9Z,12Z,15Z) chain [chloroplast] + TG backbone [chloroplast]

103. SLIME reaction
   [GL0301] TG(18:1(9Z)_18:2(9Z,12Z)_18:2(9Z,12Z)) [plastoglobuli] => FA 18:1(9Z) chain [chloroplast] + 2 FA 18:2(9Z,12Z) chain [chloroplast] + TG backbone [chloroplast]

104. SLIME reaction
   [GL0301] TG(18:3(9Z,12Z,15Z)/18:3(9Z,12Z,15Z)/18:0) [plastoglobuli] => FA 18:0 chain [chloroplast] + 2 FA 18:3(9Z,12Z,15Z) chain [chloroplast] + TG backbone [chloroplast]

105. SLIME reaction
   [GL0301] TG(18:1(9Z)_18:2(9Z,12Z)_18:3(9Z,12Z,15Z)) [plastoglobuli] => FA 18:1(9Z) chain [chloroplast] + FA 18:2(9Z,12Z) chain [chloroplast] + FA 18:3(9Z,12Z,15Z) chain [chloroplast] + TG backbone [chloroplast]

106. SLIME reaction
   [GL0301] TG(18:2(9Z,12Z)/18:2(9Z,12Z)/18:2(9Z,12Z)) [plastoglobuli] => 3 FA 18:2(9Z,12Z) chain [chloroplast] + TG backbone [chloroplast]

107. SLIME reaction
   [GL0301] TG(18:3(9Z,12Z,15Z)/18:3(9Z,12Z,15Z)/18:1(9Z)) [plastoglobuli] => FA 18:1(9Z) chain [chloroplast] + 2 FA 18:3(9Z,12Z,15Z) chain [chloroplast] + TG backbone [chloroplast]

108. SLIME reaction
   [GL0301] TG(18:2(9Z,12Z)_18:2(9Z,12Z)_18:3(9Z,12Z,15Z)) [plastoglobuli] => 2 FA 18:2(9Z,12Z) chain [chloroplast] + FA 18:3(9Z,12Z,15Z) chain [chloroplast] + TG backbone [chloroplast]

109. SLIME reaction
   [GL0301] TG(18:2(9Z,12Z)_18:3(9Z,12Z,15Z)_18:3(9Z,12Z,15Z)) [plastoglobuli] => FA 18:2(9Z,12Z) chain [chloroplast] + 2 FA 18:3(9Z,12Z,15Z) chain [chloroplast] + TG backbone [chloroplast]

110. SLIME reaction
   [GL0301] TG(18:3(9Z,12Z,15Z)/18:3(9Z,12Z,15Z)/18:3(9Z,12Z,15Z)) [plastoglobuli] => 3 FA 18:3(9Z,12Z,15Z) chain [chloroplast] + TG backbone [chloroplast]

111. SLIME reaction
   [GP1301] CDP-DG(18:1(9Z)/16:0), prokaryotic [chloroplastMembrane] => FA 16:0 chain [chloroplast] + FA 18:1(9Z) chain [chloroplast] + CDP-DG C34 backbone [chloroplast]

112. SLIME reaction
   [FA0101] FA 16:1(7Z) [chloroplastMembrane] => FA 16:1(7Z) chain [chloroplast] + fatty acid backbone [chloroplast]

113. SLIME reaction
   [FA0101] FA 16:2(7Z,10Z) [chloroplastMembrane] => FA 16:2(7Z,10Z) chain [chloroplast] + fatty acid backbone [chloroplast]

114. SLIME reaction
   [FA0101] FA 16:3(7Z,10Z,13Z) [chloroplastMembrane] => FA 16:3(7Z,10Z,13Z) chain [chloroplast] + fatty acid backbone [chloroplast]

115. SLIME reaction
   [FA0101] FA 18:2(9Z,12Z) [chloroplastMembrane] => FA 18:2(9Z,12Z) chain [chloroplast] + fatty acid backbone [chloroplast]

116. SLIME reaction
   [FA0101] FA 18:3(9Z,12Z,15Z) [chloroplastMembrane] => FA 18:3(9Z,12Z,15Z) chain [chloroplast] + fatty acid backbone [chloroplast]

117. SLIME reaction
   [GP1001] PA(18:1(9Z)/16:0), prokaryotic [chloroplastMembrane] => FA 16:0 chain [chloroplast] + FA 18:1(9Z) chain [chloroplast] + PA backbone [chloroplast]

118. SLIME reaction
   PA backbone + PA backbone + PA backbone => PA backbone  (chloroplast)

119. SLIME reaction
   [GP1001] PA(16:0/18:2(9Z,12Z)), eukaryotic [chloroplastMembrane] => FA 16:0 chain [chloroplast] + FA 18:2(9Z,12Z) chain [chloroplast] + PA backbone [chloroplast]

120. SLIME reaction
   [GP0101] PC(16:0/18:2(9Z,12Z)) [outerChloroplastEnvelopeMembrane] => FA 16:0 chain [chloroplast] + FA 18:2(9Z,12Z) chain [chloroplast] + PC backbone [chloroplast]

121. SLIME reaction
   PC backbone + PC backbone => PC backbone  (chloroplast)

122. SLIME reaction
   [GP0101] PC(18:1(9Z)_18:2(9Z,12Z)) [outerChloroplastEnvelopeMembrane] => FA 18:1(9Z) chain [chloroplast] + FA 18:2(9Z,12Z) chain [chloroplast] + PC backbone [chloroplast]

123. SLIME reaction
   [GP0101] PC(18:2(9Z,12Z)/18:2(9Z,12Z)) [outerChloroplastEnvelopeMembrane] => 2 FA 18:2(9Z,12Z) chain [chloroplast] + PC backbone [chloroplast]

124. SLIME reaction
   [PR010401] Chlorophyll_a => Chlorophyll backbone + Chlorophyll-a chain + Phytyl chain  (chloroplast)

125. SLIME reaction
   [PR010401] Chlorophyll_b => Chlorophyll backbone + Chlorophyll-b chain + Phytyl chain  (chloroplast)

126. SLIME reaction
   [GL0201] DG(16:0/16:0) [chloroplastMembrane] => 2 FA 16:0 chain [chloroplast] + DG backbone [chloroplast]

127. SLIME reaction
   DG backbone + DG backbone + DG backbone => DG backbone  (chloroplast)

128. SLIME reaction
   [GL0201] DG(16:1(7Z)_16:0) [chloroplastMembrane] => FA 16:0 chain [chloroplast] + FA 16:1(7Z) chain [chloroplast] + DG backbone [chloroplast]

129. SLIME reaction
   [GL0201] DG(16:1(7Z)/16:1(7Z)) [chloroplastMembrane] => 2 FA 16:1(7Z) chain [chloroplast] + DG backbone [chloroplast]

130. SLIME reaction
   [GL0201] DG(16:1(7Z)_16:2(7Z,10Z)) [chloroplastMembrane] => FA 16:1(7Z) chain [chloroplast] + FA 16:2(7Z,10Z) chain [chloroplast] + DG backbone [chloroplast]

131. SLIME reaction
   [GL0201] DG(16:2(7Z,10Z)/16:2(7Z,10Z)) [chloroplastMembrane] => 2 FA 16:2(7Z,10Z) chain [chloroplast] + DG backbone [chloroplast]

132. SLIME reaction
   [GL0201] DG(16:2(7Z,10Z)/16:3(7Z,10Z,13Z)) [chloroplastMembrane] => FA 16:2(7Z,10Z) chain [chloroplast] + FA 16:3(7Z,10Z,13Z) chain [chloroplast] + DG backbone [chloroplast]

133. SLIME reaction
   [GL0201] DG(18:1(9Z)_18:2(9Z,12Z)) [chloroplastMembrane] => FA 18:1(9Z) chain [chloroplast] + FA 18:2(9Z,12Z) chain [chloroplast] + DG backbone [chloroplast]

134. SLIME reaction
   [GL0201] DG(18:2(9Z,12Z)/18:2(9Z,12Z)) [chloroplastMembrane] => 2 FA 18:2(9Z,12Z) chain [chloroplast] + DG backbone [chloroplast]

135. SLIME reaction
   [GL0201] DG(18:2(9Z,12Z)_18:3(9Z,12Z,15Z)) [chloroplastMembrane] => FA 18:2(9Z,12Z) chain [chloroplast] + FA 18:3(9Z,12Z,15Z) chain [chloroplast] + DG backbone [chloroplast]

136. SLIME reaction
   [GL0201] DG(18:3(9Z,12Z,15Z)/18:3(9Z,12Z,15Z)) [chloroplastMembrane] => 2 FA 18:3(9Z,12Z,15Z) chain [chloroplast] + DG backbone [chloroplast]

137. SLIME reaction
   [GL0201] DG(16:0/18:2(9Z,12Z)), eukaryotic [chloroplastMembrane] => FA 16:0 chain [chloroplast] + FA 18:2(9Z,12Z) chain [chloroplast] + DG backbone [chloroplast]

138. SLIME reaction
   [GL0201] DG(16:0/18:3(9Z,12Z,15Z)), eukaryotic [chloroplastMembrane] => FA 16:0 chain [chloroplast] + FA 18:3(9Z,12Z,15Z) chain [chloroplast] + DG backbone [chloroplast]

139. SLIME reaction
   [GL0201] DG(18:1(9Z)/16:0), prokaryotic [chloroplastMembrane] => FA 16:0 chain [chloroplast] + FA 18:1(9Z) chain [chloroplast] + DG backbone [chloroplast]

140. SLIME reaction
   [GL0201] DG(18:1(9Z)/16:1(7Z)), prokaryotic [chloroplastMembrane] => FA 16:1(7Z) chain [chloroplast] + FA 18:1(9Z) chain [chloroplast] + DG backbone [chloroplast]

141. SLIME reaction
   [GL0201] DG(18:1(9Z)/16:2(7Z,10Z)), prokaryotic [chloroplastMembrane] => FA 16:2(7Z,10Z) chain [chloroplast] + FA 18:1(9Z) chain [chloroplast] + DG backbone [chloroplast]

142. SLIME reaction
   [GL0201] DG(18:2(9Z,12Z)/16:1(7Z)), prokaryotic [chloroplastMembrane] => FA 16:1(7Z) chain [chloroplast] + FA 18:2(9Z,12Z) chain [chloroplast] + DG backbone [chloroplast]

143. SLIME reaction
   [GL0201] DG(18:2(9Z,12Z)/16:2(7Z,10Z)), prokaryotic [chloroplastMembrane] => FA 16:2(7Z,10Z) chain [chloroplast] + FA 18:2(9Z,12Z) chain [chloroplast] + DG backbone [chloroplast]

144. SLIME reaction
   [GL0201] DG(18:2(9Z,12Z)/16:3(7Z,10Z,13Z)), prokaryotic [chloroplastMembrane] => FA 16:3(7Z,10Z,13Z) chain [chloroplast] + FA 18:2(9Z,12Z) chain [chloroplast] + DG backbone [chloroplast]

145. SLIME reaction
   [GL0201] DG(18:3(9Z,12Z,15Z)/16:2(7Z,10Z)), prokaryotic [chloroplastMembrane] => FA 16:2(7Z,10Z) chain [chloroplast] + FA 18:3(9Z,12Z,15Z) chain [chloroplast] + DG backbone [chloroplast]

146. SLIME reaction
   [GL0201] DG(18:3(9Z,12Z,15Z)/16:3(7Z,10Z,13Z)), prokaryotic [chloroplastMembrane] => FA 16:3(7Z,10Z,13Z) chain [chloroplast] + FA 18:3(9Z,12Z,15Z) chain [chloroplast] + DG backbone [chloroplast]

147. SLIME reaction
   [GL0501] DGDG(16:0/16:0) [chloroplastMembrane] => 2 FA 16:0 chain [chloroplast] + DGDG C32 backbone [chloroplast]

148. SLIME reaction
   DGDG C32 backbone + DGDG C34 backbone + DGDG C36 backbone => DGDG backbone  (chloroplast)

149. SLIME reaction
   [GL0501] DGDG(16:0_16:1(7Z)) [chloroplastMembrane] => FA 16:0 chain [chloroplast] + FA 16:1(7Z) chain [chloroplast] + DGDG C32 backbone [chloroplast]

150. SLIME reaction
   [GL0501] DGDG(16:1(7Z)/16:1(7Z)) [chloroplastMembrane] => 2 FA 16:1(7Z) chain [chloroplast] + DGDG C32 backbone [chloroplast]

151. SLIME reaction
   [GL0501] DGDG(16:1(7Z)_16:2(7Z,10Z)) [chloroplastMembrane] => FA 16:1(7Z) chain [chloroplast] + FA 16:2(7Z,10Z) chain [chloroplast] + DGDG C32 backbone [chloroplast]

152. SLIME reaction
   [GL0501] DGDG(16:2(7Z,10Z)/16:2(7Z,10Z)) [chloroplastMembrane] => 2 FA 16:2(7Z,10Z) chain [chloroplast] + DGDG C32 backbone [chloroplast]

153. SLIME reaction
   [GL0501] DGDG(16:2(7Z,10Z)/16:3(7Z,10Z,13Z)) [chloroplastMembrane] => FA 16:2(7Z,10Z) chain [chloroplast] + FA 16:3(7Z,10Z,13Z) chain [chloroplast] + DGDG C32 backbone [chloroplast]

154. SLIME reaction
   [GL0501] DGDG(18:1(9Z)_18:2(9Z,12Z)) [chloroplastMembrane] => FA 18:1(9Z) chain [chloroplast] + FA 18:2(9Z,12Z) chain [chloroplast] + DGDG C36 backbone [chloroplast]

155. SLIME reaction
   [GL0501] DGDG(18:2(9Z,12Z)/18:2(9Z,12Z)) [chloroplastMembrane] => 2 FA 18:2(9Z,12Z) chain [chloroplast] + DGDG C36 backbone [chloroplast]

156. SLIME reaction
   [GL0501] DGDG(18:2(9Z,12Z)_18:3(9Z,12Z,15Z)) [chloroplastMembrane] => FA 18:2(9Z,12Z) chain [chloroplast] + FA 18:3(9Z,12Z,15Z) chain [chloroplast] + DGDG C36 backbone [chloroplast]

157. SLIME reaction
   [GL0501] DGDG(18:3(9Z,12Z,15Z)/18:3(9Z,12Z,15Z)) [chloroplastMembrane] => 2 FA 18:3(9Z,12Z,15Z) chain [chloroplast] + DGDG C36 backbone [chloroplast]

158. SLIME reaction
   [GL0501] DGDG(16:0/18:2(9Z,12Z)), eukaryotic [chloroplastMembrane] => FA 16:0 chain [chloroplast] + FA 18:2(9Z,12Z) chain [chloroplast] + DGDG C34 backbone [chloroplast]

159. SLIME reaction
   [GL0501] DGDG(16:0/18:3(9Z,12Z,15Z)), eukaryotic [chloroplastMembrane] => FA 16:0 chain [chloroplast] + FA 18:3(9Z,12Z,15Z) chain [chloroplast] + DGDG C34 backbone [chloroplast]

160. SLIME reaction
   [GL0501] DGDG(18:1(9Z)/16:0), prokaryotic [chloroplastMembrane] => FA 16:0 chain [chloroplast] + FA 18:1(9Z) chain [chloroplast] + DGDG C34 backbone [chloroplast]

161. SLIME reaction
   [GL0501] DGDG(18:1(9Z)/16:1(7Z)), prokaryotic [chloroplastMembrane] => FA 16:1(7Z) chain [chloroplast] + FA 18:1(9Z) chain [chloroplast] + DGDG C34 backbone [chloroplast]

162. SLIME reaction
   [GL0501] DGDG(18:2(9Z,12Z)/16:0), prokaryotic [chloroplastMembrane] => FA 16:0 chain [chloroplast] + FA 18:2(9Z,12Z) chain [chloroplast] + DGDG C34 backbone [chloroplast]

163. SLIME reaction
   [GL0501] DGDG(18:2(9Z,12Z)/16:1(7Z)), prokaryotic [chloroplastMembrane] => FA 16:1(7Z) chain [chloroplast] + FA 18:2(9Z,12Z) chain [chloroplast] + DGDG C34 backbone [chloroplast]

164. SLIME reaction
   [GL0501] DGDG(18:1(9Z)/16:2(7Z,10Z)), prokaryotic [chloroplastMembrane] => FA 16:2(7Z,10Z) chain [chloroplast] + FA 18:1(9Z) chain [chloroplast] + DGDG C34 backbone [chloroplast]

165. SLIME reaction
   [GL0501] DGDG(18:3(9Z,12Z,15Z)/16:0), prokaryotic [chloroplastMembrane] => FA 16:0 chain [chloroplast] + FA 18:3(9Z,12Z,15Z) chain [chloroplast] + DGDG C34 backbone [chloroplast]

166. SLIME reaction
   [GL0501] DGDG(18:2(9Z,12Z)/16:2(7Z,10Z)), prokaryotic [chloroplastMembrane] => FA 16:2(7Z,10Z) chain [chloroplast] + FA 18:2(9Z,12Z) chain [chloroplast] + DGDG C34 backbone [chloroplast]

167. SLIME reaction
   [GL0501] DGDG(18:2(9Z,12Z)/16:3(7Z,10Z,13Z)), prokaryotic [chloroplastMembrane] => FA 16:3(7Z,10Z,13Z) chain [chloroplast] + FA 18:2(9Z,12Z) chain [chloroplast] + DGDG C34 backbone [chloroplast]

168. SLIME reaction
   [GL0501] DGDG(18:3(9Z,12Z,15Z)/16:2(7Z,10Z)), prokaryotic [chloroplastMembrane] => FA 16:2(7Z,10Z) chain [chloroplast] + FA 18:3(9Z,12Z,15Z) chain [chloroplast] + DGDG C34 backbone [chloroplast]

169. SLIME reaction
   [GL0501] DGDG(18:3(9Z,12Z,15Z)/16:3(7Z,10Z,13Z)), prokaryotic [chloroplastMembrane] => FA 16:3(7Z,10Z,13Z) chain [chloroplast] + FA 18:3(9Z,12Z,15Z) chain [chloroplast] + DGDG C34 backbone [chloroplast]

170. SLIME reaction
   [FA0101] FA 16:0 [outerChloroplastEnvelopeMembrane] => FA 16:0 chain [chloroplast] + fatty acid backbone [chloroplast]

171. SLIME reaction
   [FA0101] FA 18:0 [outerChloroplastEnvelopeMembrane] => FA 18:0 chain [chloroplast] + fatty acid backbone [chloroplast]

172. SLIME reaction
   [FA0101] FA 18:1(9Z) [outerChloroplastEnvelopeMembrane] => FA 18:1(9Z) chain [chloroplast] + fatty acid backbone [chloroplast]

173. SLIME reaction
   [GP1005] LPA(16:0/0:0) [chloroplastMembrane] => FA 16:0 chain [chloroplast] + LPA backbone [chloroplast]

174. SLIME reaction
   [GP1005] LPA(18:1(9Z)/0:0), prokaryotic [chloroplastMembrane] => FA 18:1(9Z) chain [chloroplast] + LPA backbone [chloroplast]

175. SLIME reaction
   [GL0501] MGDG(16:0/16:0) [chloroplastMembrane] => 2 FA 16:0 chain [chloroplast] + MGDG C32 backbone [chloroplast]

176. SLIME reaction
   MGDG C32 backbone + MGDG C34 backbone + MGDG C36 backbone => MGDG backbone  (chloroplast)

177. SLIME reaction
   [GL0501] MGDG(16:0/16:1(7Z)) [chloroplastMembrane] => FA 16:0 chain [chloroplast] + FA 16:1(7Z) chain [chloroplast] + MGDG C32 backbone [chloroplast]

178. SLIME reaction
   [GL0501] MGDG(16:1(7Z)/16:1(7Z)) [chloroplastMembrane] => 2 FA 16:1(7Z) chain [chloroplast] + MGDG C32 backbone [chloroplast]

179. SLIME reaction
   [GL0501] MGDG(16:0/16:2(7Z,10Z)) [chloroplastMembrane] => FA 16:0 chain [chloroplast] + FA 16:2(7Z,10Z) chain [chloroplast] + MGDG C32 backbone [chloroplast]

180. SLIME reaction
   [GL0501] MGDG(16:1(7Z)/16:2(7Z,10Z)) [chloroplastMembrane] => FA 16:1(7Z) chain [chloroplast] + FA 16:2(7Z,10Z) chain [chloroplast] + MGDG C32 backbone [chloroplast]

181. SLIME reaction
   [GL0501] MGDG(16:0/16:3(7Z,10Z,13Z)) [chloroplastMembrane] => FA 16:0 chain [chloroplast] + FA 16:3(7Z,10Z,13Z) chain [chloroplast] + MGDG C32 backbone [chloroplast]

182. SLIME reaction
   [GL0501] MGDG(16:2(7Z,10Z)/16:2(7Z,10Z)) [chloroplastMembrane] => 2 FA 16:2(7Z,10Z) chain [chloroplast] + MGDG C32 backbone [chloroplast]

183. SLIME reaction
   [GL0501] MGDG(16:2(7Z,10Z)/16:3(7Z,10Z,13Z)) [chloroplastMembrane] => FA 16:2(7Z,10Z) chain [chloroplast] + FA 16:3(7Z,10Z,13Z) chain [chloroplast] + MGDG C32 backbone [chloroplast]

184. SLIME reaction
   [GL0501] MGDG(18:0/18:2(9Z,12Z)) [chloroplastMembrane] => FA 18:0 chain [chloroplast] + FA 18:2(9Z,12Z) chain [chloroplast] + MGDG C36 backbone [chloroplast]

185. SLIME reaction
   [GL0501] MGDG(18:0/18:3(9Z,12Z,15Z)) [chloroplastMembrane] => FA 18:0 chain [chloroplast] + FA 18:3(9Z,12Z,15Z) chain [chloroplast] + MGDG C36 backbone [chloroplast]

186. SLIME reaction
   [GL0501] MGDG(18:1(9Z)/18:2(9Z,12Z)) [chloroplastMembrane] => FA 18:1(9Z) chain [chloroplast] + FA 18:2(9Z,12Z) chain [chloroplast] + MGDG C36 backbone [chloroplast]

187. SLIME reaction
   [GL0501] MGDG(18:1(9Z)/18:3(9Z,12Z,15Z)) [chloroplastMembrane] => FA 18:1(9Z) chain [chloroplast] + FA 18:3(9Z,12Z,15Z) chain [chloroplast] + MGDG C36 backbone [chloroplast]

188. SLIME reaction
   [GL0501] MGDG(18:2(9Z,12Z)/18:2(9Z,12Z)) [chloroplastMembrane] => 2 FA 18:2(9Z,12Z) chain [chloroplast] + MGDG C36 backbone [chloroplast]

189. SLIME reaction
   [GL0501] MGDG(18:2(9Z,12Z)_18:3(9Z,12Z,15Z)) [chloroplastMembrane] => FA 18:2(9Z,12Z) chain [chloroplast] + FA 18:3(9Z,12Z,15Z) chain [chloroplast] + MGDG C36 backbone [chloroplast]

190. SLIME reaction
   [GL0501] MGDG(18:3(9Z,12Z,15Z)/18:3(9Z,12Z,15Z)) [chloroplastMembrane] => 2 FA 18:3(9Z,12Z,15Z) chain [chloroplast] + MGDG C36 backbone [chloroplast]

191. SLIME reaction
   [GL0501] MGDG(16:0/18:2(9Z,12Z)), eukaryotic [chloroplastMembrane] => FA 16:0 chain [chloroplast] + FA 18:2(9Z,12Z) chain [chloroplast] + MGDG C34 backbone [chloroplast]

192. SLIME reaction
   [GL0501] MGDG(16:0/18:3(9Z,12Z,15Z)), eukaryotic [chloroplastMembrane] => FA 16:0 chain [chloroplast] + FA 18:3(9Z,12Z,15Z) chain [chloroplast] + MGDG C34 backbone [chloroplast]

193. SLIME reaction
   [GL0501] MGDG(18:1(9Z)/16:0), prokaryotic [chloroplastMembrane] => FA 16:0 chain [chloroplast] + FA 18:1(9Z) chain [chloroplast] + MGDG C34 backbone [chloroplast]

194. SLIME reaction
   [GL0501] MGDG(18:1(9Z)/16:1(7Z)), prokaryotic [chloroplastMembrane] => FA 16:1(7Z) chain [chloroplast] + FA 18:1(9Z) chain [chloroplast] + MGDG C34 backbone [chloroplast]

195. SLIME reaction
   [GL0501] MGDG(18:0/16:2(7Z,10Z)), prokaryotic [chloroplastMembrane] => FA 16:2(7Z,10Z) chain [chloroplast] + FA 18:0 chain [chloroplast] + MGDG C34 backbone [chloroplast]

196. SLIME reaction
   [GL0501] MGDG(18:2(9Z,12Z)/16:1(7Z)), prokaryotic [chloroplastMembrane] => FA 16:1(7Z) chain [chloroplast] + FA 18:2(9Z,12Z) chain [chloroplast] + MGDG C34 backbone [chloroplast]

197. SLIME reaction
   [GL0501] MGDG(18:1(9Z)/16:2(7Z,10Z)), prokaryotic [chloroplastMembrane] => FA 16:2(7Z,10Z) chain [chloroplast] + FA 18:1(9Z) chain [chloroplast] + MGDG C34 backbone [chloroplast]

198. SLIME reaction
   [GL0501] MGDG(18:0/16:3(7Z,10Z,13Z)), prokaryotic [chloroplastMembrane] => FA 16:3(7Z,10Z,13Z) chain [chloroplast] + FA 18:0 chain [chloroplast] + MGDG C34 backbone [chloroplast]

199. SLIME reaction
   [GL0501] MGDG(18:2(9Z,12Z)/16:2(7Z,10Z)), prokaryotic [chloroplastMembrane] => FA 16:2(7Z,10Z) chain [chloroplast] + FA 18:2(9Z,12Z) chain [chloroplast] + MGDG C34 backbone [chloroplast]

200. SLIME reaction
   [GL0501] MGDG(18:1(9Z)/16:3(7Z,10Z,13Z)), prokaryotic [chloroplastMembrane] => FA 16:3(7Z,10Z,13Z) chain [chloroplast] + FA 18:1(9Z) chain [chloroplast] + MGDG C34 backbone [chloroplast]

201. SLIME reaction
   [GL0501] MGDG(18:2(9Z,12Z)/16:3(7Z,10Z,13Z)), prokaryotic [chloroplastMembrane] => FA 16:3(7Z,10Z,13Z) chain [chloroplast] + FA 18:2(9Z,12Z) chain [chloroplast] + MGDG C34 backbone [chloroplast]

202. SLIME reaction
   [GL0501] MGDG(18:3(9Z,12Z,15Z)/16:2(7Z,10Z)), prokaryotic [chloroplastMembrane] => FA 16:2(7Z,10Z) chain [chloroplast] + FA 18:3(9Z,12Z,15Z) chain [chloroplast] + MGDG C34 backbone [chloroplast]

203. SLIME reaction
   [GL0501] MGDG(18:3(9Z,12Z,15Z)/16:3(7Z,10Z,13Z)), prokaryotic [chloroplastMembrane] => FA 16:3(7Z,10Z,13Z) chain [chloroplast] + FA 18:3(9Z,12Z,15Z) chain [chloroplast] + MGDG C34 backbone [chloroplast]

204. SLIME reaction
   [GL0401] MGMG(0:0/16:2(7Z,10Z)) => FA 16:2(7Z,10Z) chain + MGMG backbone  (chloroplast)

205. SLIME reaction
   [GL0401] MGMG(0:0/16:3(7Z,10Z,13Z)) => FA 16:3(7Z,10Z,13Z) chain + MGMG backbone  (chloroplast)

206. SLIME reaction
   [GL0401] MGMG(0:0/18:2(9Z,12Z)) => FA 18:2(9Z,12Z) chain + MGMG backbone  (chloroplast)

207. SLIME reaction
   [GL0401] MGMG(0:0/18:3(9Z,12Z,15Z)) => FA 18:3(9Z,12Z,15Z) chain + MGMG backbone  (chloroplast)

208. SLIME reaction
   [GP1001] PA(16:0/16:0) [chloroplastMembrane] => 2 FA 16:0 chain [chloroplast] + PA backbone [chloroplast]

209. SLIME reaction
   [GP1001] PA(18:1(9Z)_18:2(9Z,12Z)) [chloroplastMembrane] => FA 18:1(9Z) chain [chloroplast] + FA 18:2(9Z,12Z) chain [chloroplast] + PA backbone [chloroplast]

210. SLIME reaction
   [GP1001] PA(18:2(9Z,12Z)/18:2(9Z,12Z)) [chloroplastMembrane] => 2 FA 18:2(9Z,12Z) chain [chloroplast] + PA backbone [chloroplast]